De Novo Triacylglycerol Biosynthesis TG(16:1(9Z)/22:1(13Z)/20:3(5Z,8Z,11Z)) (SMP0021407, PW022282)

Organism: Homo sapiens
Category: Metabolic

Steps
1. NADH + Dihydroxyacetone phosphate + Hydrogen Ion => NAD + Glycerol 3-phosphate; catalyst: Glycerol-3-phosphate dehydrogenase [NAD(+)], cytoplasmic (GPD1)
2. Palmitoleyl-CoA + Glycerol 3-phosphate => Coenzyme A + LPA(16:1(9Z)/0:0); catalyst: Glycerol-3-phosphate acyltransferase 1, mitochondrial (GPAM)
3. LPA(16:1(9Z)/0:0) + Erucoyl-CoA => Coenzyme A + PA(16:1(9Z)/22:1(13Z)); catalyst: 1-acyl-sn-glycerol-3-phosphate acyltransferase alpha (AGPAT1)
4. Water + PA(16:1(9Z)/22:1(13Z)) => DG(16:1(9Z)/22:1(13Z)/0:0) + Phosphate; catalyst: Phosphatidate phosphatase LPIN1 (LPIN1)
5. DG(16:1(9Z)/22:1(13Z)/0:0) + Meadoyl-CoA => Coenzyme A + TG(16:1(9Z)/22:1(13Z)/20:3(5Z,8Z,11Z)); catalyst: Diacylglycerol O-acyltransferase 1 (DGAT1)

Linked pathways
Glycolysis via Dihydroxyacetone phosphate

Proteins
Glycerol-3-phosphate acyltransferase 1, mitochondrial (GPAM, Q9HCL2); Glycerol-3-phosphate dehydrogenase [NAD(+)], cytoplasmic (GPD1, P21695); 1-acyl-sn-glycerol-3-phosphate acyltransferase alpha (AGPAT1, Q99943); Diacylglycerol O-acyltransferase 1 (DGAT1, O75907); Phosphatidate phosphatase LPIN1 (LPIN1, Q14693)

Metabolites
Coenzyme A; DG(16:1(9Z)/22:1(13Z)/0:0); Dihydroxyacetone phosphate; Erucoyl-CoA; Glycerol 3-phosphate; Hydrogen Ion; LPA(16:1(9Z)/0:0); Meadoyl-CoA; NAD; NADH; PA(16:1(9Z)/22:1(13Z)); Palmitoleyl-CoA; Phosphate; TG(16:1(9Z)/22:1(13Z)/20:3(5Z,8Z,11Z)); Water

Description
A triglyceride (TG, triacylglycerol, TAG, or triacylglyceride) is an ester derived from glycerol and three fatty acids. Triglycerides are the main constituents of body fat in humans and other animals, as well as vegetable fat. They are also present in the blood to enable the bidirectional transference of adipose fat and blood glucose from the liver, and are a major component of human skin oils. (Wikipedia) De novo biosynthesis of triglycerides is also known as the phosphatidic acid pathway, and it is mainly associated with the liver and adipose tissue. All membrane-localized enzymes are coloured dark green in the image. First, dihydroxyacetone phosphate (or glycerone phosphate) from glycolysis is used by the cytosolic enzyme glycerol-3-phosphate dehydrogenase [NAD(+)] to synthesize sn-glycerol 3-phosphate. Second, the mitochondrial outer membrane enzyme glycerol-3-phosphate acyltransferase esterifies an acyl-group to the sn-1 position of sn-glycerol 3-phosphate to form 1-acyl-sn-glycerol 3-phosphate (lysophosphatidic acid or LPA). The next three steps are localized to the endoplasmic reticulum membrane. The enzyme 1-acyl-sn-glycerol-3-phosphate acyltransferase converts LPA into phosphatidic acid (1,2-diacyl-sn-glycerol 3-phosphate) by esterifying an acyl-group to the sn-2 position of the glycerol backbone. Next, magnesium-dependent phosphatidate phosphatase catalyzes the conversion of phosphatidic acid into diacylglycerol. Last, the enzyme diacylglycerol O-acyltransferase synthesizes triacylglycerol from diacylglycerol and a fatty acyl-CoA.

References
PMID 18238778, PMID 21873652, PMID 16214399, PMID 8944226, PMID 24549054, PMID 7772607, PMID 14702039, PMID 17974005